P3_H5 (Mvgnu/glyclact): Alternate Carbon and Nitrogen source, Amines and Polyamines Metabolism
Organism: an organism or community that the file does not name
8 reactions and 2 genes.
The model file names no subsystems; reactions are grouped by the subsystem or pathway that their identifiers have in BiGG, VMH, KEGG or MetaCyc, so a group may be only a fragment of its pathway.

1. CHOLINE-SULFATASE-RXN, EC 3.1.6.6
   Choline sulfate + H2O => Choline + H+ + Sulfate  (cytosol)
   Genes: GLKHGKOO_01250

2. Creatinase
   Creatine cytosol + H2O => Sarcosine + Urea  (cytosol)

3. Dimethylglycine dehydrogenase
   N,N-Dimethylglycine + H2O + NAD+ <=> Formaldehyde + H+ + NADH + Sarcosine  (cytosol)
   Genes: GLKHGKOO_00971

4. Carnitine 3 dehydrogenase
   L-Carnitine + NAD+ => 3 dehydrocarnitine + H+ + NADH  (cytosol)

5. 3 oxoacid CoA transferase  Succinyl CoA dehydrocarnitine
   3 dehydrocarnitine + Succinyl-CoA => 3 dehydrocarnitine coenzyme A + Succinate  (cytosol)

6. Glycine betaine CoA C acetyltransferase
   CoA + 3 dehydrocarnitine coenzyme A <=> Acetyl-CoA + Glycine betaine coenzyme A  (cytosol)

7. Glycine betaine CoA thioesterase
   Glycine betaine coenzyme A + H2O => CoA + Glycine betaine + H+  (cytosol)

8. Glycine betaine demethylase
   Glycine betaine + H2O + O2 => N,N-Dimethylglycine + Formaldehyde + Hydrogen peroxide  (cytosol)